Membrane Lipid Metabolism in an organism or community that the file does not name
Subsystem of iECD_1391 (pascalaldo/bigg_models_data), a genome-scale metabolic model of an organism or community that the file does not name. It holds 49 reactions and 15 genes.
The model file names no subsystems; reactions are grouped by the subsystem or pathway that their identifiers have in BiGG, VMH, KEGG or MetaCyc, so a group may be only a fragment of its pathway.

reaction | equation | compartment | EC | gene rule | PMID
acyl-CoA dehydrogenase (butanoyl-CoA) | Butanoyl-CoA + FAD <=> Crotonoyl-CoA + FADH2 | cytosol | 1.3.3.6, 1.3.8.1, 1.3.8.7 | ECD_00216 | -
3-hydroxyacyl-CoA dehydratase (3-hydroxybutanoyl-CoA) | (S)-3-Hydroxybutanoyl-CoA <=> Crotonoyl-CoA + H2O | cytosol | 4.2.1.150, 4.2.1.17, 4.2.1.55 | ECD_03737 or ECD_02265 | -
acyl-CoA dehydrogenase (hexanoyl-CoA) | FAD + Hexanoyl-CoA (n-C6:0CoA) <=> FADH2 + trans-Hex-2-enoyl-CoA | cytosol | 1.3.99.3 | ECD_00216 | -
3-hydroxyacyl-CoA dehydratase (3-hydroxyhexanoyl-CoA) | (S)-3-Hydroxyhexanoyl-CoA <=> H2O + trans-Hex-2-enoyl-CoA | cytosol | 4.2.1.17, 4.2.1.74 | ECD_03737 or ECD_02265 | -
acyl-CoA dehydrogenase (octanoyl-CoA) | FAD + Octanoyl-CoA (n-C8:0CoA) <=> FADH2 + trans-Oct-2-enoyl-CoA | cytosol | 1.3.3.6, 1.3.8.7, 1.3.8.8 | ECD_00216 | -
3-hydroxyacyl-CoA dehydratase (3-hydroxyoctanoyl-CoA) | (S)-3-Hydroxyoctanoyl-CoA <=> H2O + trans-Oct-2-enoyl-CoA | cytosol | 4.2.1.17, 4.2.1.74 | ECD_03737 or ECD_02265 | -
acyl-CoA dehydrogenase (decanoyl-CoA) | Decanoyl-CoA (n-C10:0CoA) + FAD <=> trans-Dec-2-enoyl-CoA + FADH2 | cytosol | 1.3.99.3 | ECD_00216 | -
3-hydroxyacyl-CoA dehydratase (3-hydroxydecanoyl-CoA) | (S)-3-Hydroxydecanoyl-CoA <=> trans-Dec-2-enoyl-CoA + H2O | cytosol | 4.2.1.17, 4.2.1.74 | ECD_03737 or ECD_02265 | -
acyl-CoA dehydrogenase (dodecanoyl-CoA) | Dodecanoyl-CoA (n-C12:0CoA) + FAD <=> trans-Dodec-2-enoyl-CoA + FADH2 | cytosol | 1.3.3.6, 1.3.8.7, 1.3.8.8 | ECD_00216 | -
3-hydroxyacyl-CoA dehydratase (3-hydroxydodecanoyl-CoA) | (S)-3-Hydroxydodecanoyl-CoA <=> trans-Dodec-2-enoyl-CoA + H2O | cytosol | 4.2.1.17, 4.2.1.74 | ECD_03737 or ECD_02265 | -
acyl-CoA dehydrogenase (tetradecanoyl-CoA) | FAD + Tetradecanoyl-CoA (n-C14:0CoA) <=> FADH2 + trans-Tetradec-2-enoyl-CoA | cytosol | 1.3.3.6, 1.3.8.7, 1.3.8.8 | ECD_00216 | -
3-cis-2-trans-enoyl-CoA isomerase | Tetradecenoyl-CoA (n-C14:1CoA) <=> trans-Tetradec-2-enoyl-CoA | cytosol | 5.3.3.8 | ECD_03737 | -
3-hydroxyacyl-CoA dehydratase (3-hydroxytetradecanoyl-CoA) | (S)-3-Hydroxytetradecanoyl-CoA <=> H2O + trans-Tetradec-2-enoyl-CoA | cytosol | 4.2.1.17, 4.2.1.74 | ECD_03737 or ECD_02265 | -
acyl-CoA dehydrogenase (octadecanoyl-CoA) | FAD + Stearoyl-CoA (n-C18:0CoA) <=> FADH2 + trans-Octadec-2-enoyl-CoA | cytosol | - | ECD_00216 | -
3-cis-2-trans-enoyl-CoA isomerase | Octadecenoyl-CoA (n-C18:1CoA) <=> trans-Octadec-2-enoyl-CoA | cytosol | 5.3.3.8 | ECD_03737 | -
3-hydroxyacyl-CoA dehydratase (3-hydroxyoctadecanoyl-CoA) | (S)-3-Hydroxyoctadecanoyl-CoA <=> H2O + trans-Octadec-2-enoyl-CoA | cytosol | 4.2.1.134, 4.2.1.17 | ECD_03737 or ECD_02265 | -
3-cis-2-trans-enoyl-CoA isomerase | Hexadecenoyl-CoA (n-C16:1CoA) <=> trans-Hexadec-2-enoyl-CoA | cytosol | 5.3.3.8 | ECD_03737 | -
acyl-CoA dehydrogenase (hexadecanoyl-CoA) | FAD + Palmitoyl-CoA (n-C16:0CoA) <=> FADH2 + trans-Hexadec-2-enoyl-CoA | cytosol | 1.3.3.6, 1.3.8.7, 1.3.8.8 | ECD_00216 | -
3-hydroxyacyl-CoA dehydratase (3-hydroxyhexadecanoyl-CoA) | (S)-3-Hydroxyhexadecanoyl-CoA <=> H2O + trans-Hexadec-2-enoyl-CoA | cytosol | 4.2.1.17, 4.2.1.74 | ECD_03737 or ECD_02265 | -
acetyl-CoA C-acetyltransferase | 2 Acetyl-CoA <=> Acetoacetyl-CoA + CoA | cytosol | 2.3.1.9 | ECD_02151 or ECD_02266 or ECD_03736 | -
3-hydroxyacyl-CoA dehydrogenase (acetoacetyl-CoA) | Acetoacetyl-CoA + H+ + NADH <=> (S)-3-Hydroxybutanoyl-CoA + NAD+ | cytosol | 1.1.1.35 | ECD_03737 or ECD_02265 | -
3 hydroxyacyl CoA dehydrogenase acetoacetyl CoA | (S)-3-Hydroxybutanoyl-CoA + NAD+ => Acetoacetyl-CoA + H+ + NADH | cytosol | 1.1.1.35 | ECD_03737 or ECD_02265 | -
acetyl-CoA C-acyltransferase (butanoyl-CoA) (r) | Acetyl-CoA + Butanoyl-CoA <=> 3-Oxohexanoyl-CoA + CoA | cytosol | 2.3.1.16, 2.3.1.9 | ECD_02266 or ECD_03736 | -
3-hydroxyacyl-CoA dehydrogenase (3-oxohexanoyl-CoA) | 3-Oxohexanoyl-CoA + H+ + NADH <=> (S)-3-Hydroxyhexanoyl-CoA + NAD+ | cytosol | 1.1.1.211, 1.1.1.35 | ECD_03737 or ECD_02265 | -
3 hydroxyacyl CoA dehydrogenase 3 oxohexanoyl CoA | (S)-3-Hydroxyhexanoyl-CoA + NAD+ => 3-Oxohexanoyl-CoA + H+ + NADH | cytosol | 1.1.1.211, 1.1.1.35 | ECD_03737 or ECD_02265 | -
acetyl-CoA C-acyltransferase (hexanoyl-CoA) (r) | Acetyl-CoA + Hexanoyl-CoA (n-C6:0CoA) <=> 3-Oxooctanoyl-CoA + CoA | cytosol | 2.3.1.9 | ECD_02266 or ECD_03736 | -
3-hydroxyacyl-CoA dehydrogenase (3-oxooctanoyl-CoA) | 3-Oxooctanoyl-CoA + H+ + NADH <=> (S)-3-Hydroxyoctanoyl-CoA + NAD+ | cytosol | 1.1.1.211, 1.1.1.35 | ECD_03737 or ECD_02265 | -
3 hydroxyacyl CoA dehydrogenase 3 oxooctanoyl CoA | (S)-3-Hydroxyoctanoyl-CoA + NAD+ => 3-Oxooctanoyl-CoA + H+ + NADH | cytosol | 1.1.1.211, 1.1.1.35 | ECD_02265 or ECD_03737 | -
acetyl-CoA C-acyltransferase (octanoyl-CoA) (r) | Acetyl-CoA + Octanoyl-CoA (n-C8:0CoA) <=> 3-Oxodecanoyl-CoA + CoA | cytosol | 2.3.1.16, 2.3.1.9 | ECD_02266 or ECD_03736 | -
3-hydroxyacyl-CoA dehydrogenase (3-oxodecanoyl-CoA) | 3-Oxodecanoyl-CoA + H+ + NADH <=> (S)-3-Hydroxydecanoyl-CoA + NAD+ | cytosol | 1.1.1.211, 1.1.1.35 | ECD_03737 or ECD_02265 | -
3 hydroxyacyl CoA dehydrogenase 3 oxodecanoyl CoA | (S)-3-Hydroxydecanoyl-CoA + NAD+ => 3-Oxodecanoyl-CoA + H+ + NADH | cytosol | 1.1.1.211, 1.1.1.35 | ECD_03737 or ECD_02265 | -
acetyl-CoA C-acyltransferase (decanoyl-CoA) (r) | Acetyl-CoA + Decanoyl-CoA (n-C10:0CoA) <=> 3-Oxododecanoyl-CoA + CoA | cytosol | 2.3.1.9 | ECD_02266 or ECD_03736 | -
3-hydroxyacyl-CoA dehydrogenase (3-oxododecanoyl-CoA) | 3-Oxododecanoyl-CoA + H+ + NADH <=> (S)-3-Hydroxydodecanoyl-CoA + NAD+ | cytosol | 1.1.1.211, 1.1.1.35 | ECD_03737 or ECD_02265 | -
3 hydroxyacyl CoA dehydrogenase 3 oxododecanoyl CoA | (S)-3-Hydroxydodecanoyl-CoA + NAD+ => 3-Oxododecanoyl-CoA + H+ + NADH | cytosol | 1.1.1.211, 1.1.1.35 | ECD_03737 or ECD_02265 | -
acetyl-CoA C-acyltransferase (dodecanoyl-CoA) (r) | Acetyl-CoA + Dodecanoyl-CoA (n-C12:0CoA) <=> 3-Oxotetradecanoyl-CoA + CoA | cytosol | 2.3.1.16, 2.3.1.9 | ECD_02266 or ECD_03736 | -
3-hydroxyacyl-CoA dehydrogenase (3-oxotetradecanoyl-CoA) | 3-Oxotetradecanoyl-CoA + H+ + NADH <=> (S)-3-Hydroxytetradecanoyl-CoA + NAD+ | cytosol | 1.1.1.211, 1.1.1.35 | ECD_03737 or ECD_02265 | -
3 hydroxyacyl CoA dehydrogenase 3 oxotetradecanoyl CoA | (S)-3-Hydroxytetradecanoyl-CoA + NAD+ => 3-Oxotetradecanoyl-CoA + H+ + NADH | cytosol | 1.1.1.211, 1.1.1.35 | ECD_03737 or ECD_02265 | -
acetyl-CoA C-acyltransferase (tetradecanoyl-CoA) (r) | Acetyl-CoA + Tetradecanoyl-CoA (n-C14:0CoA) <=> 3-Oxohexadecanoyl-CoA + CoA | cytosol | 2.3.1.155, 2.3.1.16, 2.3.1.9 | ECD_02266 or ECD_03736 | -
3-hydroxyacyl-CoA dehydrogenase (3-oxohexadecanoyl-CoA) | 3-Oxohexadecanoyl-CoA + H+ + NADH <=> (S)-3-Hydroxyhexadecanoyl-CoA + NAD+ | cytosol | 1.1.1.211, 1.1.1.35 | ECD_03737 or ECD_02265 | -
3 hydroxyacyl CoA dehydrogenase 3 oxohexadecanoyl CoA | (S)-3-Hydroxyhexadecanoyl-CoA + NAD+ => 3-Oxohexadecanoyl-CoA + H+ + NADH | cytosol | 1.1.1.211, 1.1.1.35 | ECD_03737 or ECD_02265 | -
acetyl-CoA acyltransferase (hexadecanoyl-CoA), (r) | 3-Oxooctadecanoyl-CoA + CoA <=> Acetyl-CoA + Palmitoyl-CoA (n-C16:0CoA) | cytosol | - | ECD_02266 or ECD_03736 | -
acetyl-CoA carboxylase | Acetyl-CoA + ATP + Bicarbonate => ADP + H+ + Malonyl-CoA + Phosphate | cytosol | 6.4.1.2 | ECD_00183 and ECD_02241 and ECD_03113 and ECD_03114 | -
Malonyl-CoA-ACP transacylase | acyl carrier protein + Malonyl-CoA <=> CoA + Malonyl-[acyl-carrier protein] | cytosol | 2.3.1.-, 2.3.1.0, 2.3.1.39 | ECD_01090 and ECD_01088 | -
beta-ketoacyl-ACP synthase | Acetyl-ACP + H+ + Malonyl-[acyl-carrier protein] => acyl carrier protein + Acetoacetyl-ACP + CO2 | cytosol | 2.3.1.-, 2.3.1.179, 2.3.1.180 | ECD_02248 or ECD_01091 | -
Acetyl-CoA ACP transacylase | acyl carrier protein + Acetyl-CoA <=> Acetyl-ACP + CoA | cytosol | 2.3.1.-, 2.3.1.179, 2.3.1.180 | ECD_01090 and ECD_01087 | -
beta-ketoacyl-ACP synthase (2) | Acetyl-CoA + H+ + Malonyl-[acyl-carrier protein] => Acetoacetyl-ACP + CO2 + CoA | cytosol | 2.3.1.180 | ECD_01087 | -
Malonyl-ACP decarboxylase | H+ + Malonyl-[acyl-carrier protein] => Acetyl-ACP + CO2 | cytosol | 2.3.1, 4.1.1.87 | ECD_02248 | -
3-hydroxyacyl-CoA dehydrogenase (3-oxooctadecanoyl-CoA), peroxisomal | 3-Oxooctadecanoyl-CoA + H+ + NADH <=> (S)-3-Hydroxyoctadecanoyl-CoA + NAD+ | cytosol | 1.1.1.35 | ECD_03737 or ECD_02265 | -
3 hydroxyacyl CoA dehydrogenase 3 oxooctadecanoyl CoA | (S)-3-Hydroxyoctadecanoyl-CoA + NAD+ => 3-Oxooctadecanoyl-CoA + H+ + NADH | cytosol | 1.1.1.35 | ECD_03737 or ECD_02265 | -